Naphthalene degradation in Pseudomonas aeruginosa PAO1
Subsystem of Pseudomonas_aeruginosa_PAO1_SEED_model (cdanielmachado/carveme_paper), a genome-scale metabolic model of Pseudomonas aeruginosa PAO1. It holds 8 reactions and 14 genes.
The model file names no subsystems; reactions are grouped by the subsystem or pathway that their identifiers have in BiGG, VMH, KEGG or MetaCyc, so a group may be only a fragment of its pathway.

- H2O + NAD + 3-Methylsalicylaldehyde ⇌ NADH + 2 H+ + 3-Methylsalicylate in the cytosol_0. rxn04723 (EC 1.2.1.-), encoded by PA3307 or asd [PA3117] or asd [NP_251807.1] or PA3116 [NP_251806.1].
- Fumarate + 2-Methylnaphthalene → Naphthyl-2-methyl-succinic acid in the cytosol_0. rxn04712 (EC 4.1.99.-), encoded by ribB [NP_252743.1].
- NAD + (2-Naphthyl)methanol ⇌ NADH + H+ + 2-Naphthaldehyde in the cytosol_0. 2 naphthylmethanol NAD plus oxidoreductase (EC 1.1.1.1), encoded by PA5186 or PA4097 [NP_252786.1] or PA2119 or adhA [PA5427] or PA1146 or PA2119 [NP_250809.1] or adhA [NP_254114.1] or PA2275 or PA1991 or PA2275 [NP_250965.1] or adhC [NP_252319.1] or PA2158 [NP_250848.1] or PA2188 [NP_250878.1].
- H2O + NAD + 2-Naphthaldehyde ⇌ NADH + 2 H+ + 2-Naphthoic acid in the cytosol_0. rxn04737 (EC 1.2.1.-), encoded by PA3116 [NP_251806.1] or PA3307 or asd [PA3117] or asd [NP_251807.1].
- H2O + NAD + Salicylaldehyde ⇌ NADH + 2 H+ + SALC in the cytosol_0. salicylaldehyde:NAD+ oxidoreductase (EC 1.2.1.-, 1.2.1.65), encoded by PA3116 [NP_251806.1] or PA3307 or asd [PA3117] or asd [NP_251807.1].
- NAD + 1-Naphthalenemethanol ⇌ NADH + H+ + 1-Naphthaldehyde in the cytosol_0. 1 hydroxymethylnaphthalene NAD plus oxidoreductase (EC 1.1.1.1), encoded by adhA [PA5427] or PA2119 or PA5186 or PA4097 [NP_252786.1] or PA1146 or adhA [NP_254114.1] or PA2119 [NP_250809.1] or PA2275 or PA1991 or PA2275 [NP_250965.1] or PA2158 [NP_250848.1] or adhC [NP_252319.1] or PA2188 [NP_250878.1].
- H2O + NAD + 1-Naphthaldehyde ⇌ NADH + 2 H+ + 1-Naphthoic acid in the cytosol_0. rxn04727 (EC 1.2.1.-), encoded by asd [NP_251807.1] or asd [PA3117] or PA3307 or PA3116 [NP_251806.1].
- H2O + NAD + 4-Hydroxymethylsalicylaldehyde ⇌ NADH + 2 H+ + 4-Hydroxymethylsalicylate in the cytosol_0. rxn04744 (EC 1.2.1.-), encoded by PA3116 [NP_251806.1] or PA3307 or asd [NP_251807.1] or asd [PA3117].